One subsystem of Path2Models BMID000000140913, a genome-scale metabolic model of Francisella tularensis subsp. tularensis TIGB03: 6 reactions and 7 genes.
The model assigns no subsystems; reactions are grouped by the KEGG pathway of their KEGG reaction, so a group may be only a fragment of its pathway. Arrows are two-way because the pipeline did not curate directions.

reaction | equation | compartment | EC | gene rule | PMID
acetyl-CoA:phosphate acetyltransferase | CoA + acetyl phosphate(2-) <=> acetyl-CoA(4-) + phosphate | intracellular | 2.3.1.8 | FTU_1756 | -
3-Sulfo-L-alanine carboxy-lyase (taurine-forming) | H(+) + L-cysteate(1-) <=> CO(2) + taurine | intracellular | 4.1.1.-, 4.1.1.15, 4.1.1.29 | FTU_1725 | -
3-Sulfino-L-alanine carboxy-lyase | H(+) + 3-sulfino-L-alanine <=> CO(2) + hypotaurine zwitterion | intracellular | 4.1.1.15, 4.1.1.29 | FTU_1725 | -
(5-L-glutamyl)-peptide:taurine 5-glutamyltransferase | taurine + (5-L-Glutamyl)-peptide <=> a peptide + 5-Glutamyl-taurine | intracellular | 2.3.2.2 | FTU_1213 | -
ATP:acetate phosphotransferase | acetyl phosphate(2-) + ADP <=> acetate + ATP | intracellular | 2.7.2.1, 2.7.2.15 | FTU_1755 | -
L-glutamate:NAD+ oxidoreductase (deaminating) | H2O + NAD(+) + L-glutamate <=> H(+) + NADH(2-) + NH4(+) + 2-oxoglutarate | intracellular | 1.4.1.2, 1.4.1.3, 1.4.1.4 | FTU_0435 or FTU_0923 or FTU_1198 | -

Subsystem: Taurine and hypotaurine metabolism